Tyrosine, Tryptophan, and Phenylalanine Metabolism in Rhizobium leguminosarum bv trifolii WSM1689
Subsystem of EMBL GEMs Rhizobium leguminosarum bv trifolii WSM1689, a genome-scale metabolic model of Rhizobium leguminosarum bv trifolii WSM1689. It holds 19 reactions and 28 genes.
The model file names no subsystems; reactions are grouped by the subsystem or pathway that their identifiers have in BiGG, VMH, KEGG or MetaCyc, so a group may be only a fragment of its pathway.

1. Anthranilate phosphoribosyltransferase, EC 2.4.2.18
   Anthranilate + 5-Phospho-alpha-D-ribose 1-diphosphate → Diphosphate + N-(5-Phospho-D-ribosyl)anthranilate  (cytosol)
   Genes: WP_025394622.1

2. Phosphoribosylanthranilate isomerase (irreversible), EC 5.3.1.24
   N-(5-Phospho-D-ribosyl)anthranilate → 1-(2-Carboxyphenylamino)-1-deoxy-D-ribulose 5-phosphate  (cytosol)
   Genes: WP_025396514.1

3. Indole-3-glycerol-phosphate synthase, EC 4.1.1.48
   1-(2-Carboxyphenylamino)-1-deoxy-D-ribulose 5-phosphate + H+ → C'-(3-Indolyl)-glycerol 3-phosphate + CO2 + H2O  (cytosol)
   Genes: WP_025394623.1

4. Tryptophan synthase (indoleglycerol phosphate), EC 4.2.1.20
   C'-(3-Indolyl)-glycerol 3-phosphate + L-Serine → Glyceraldehyde 3-phosphate + H2O + L-Tryptophan  (cytosol)
   Genes: WP_025396515.1 and WP_025396516.1

5. Tryptophan synthase (indoleglycerol phosphate), EC 4.2.1.20
   C'-(3-Indolyl)-glycerol 3-phosphate → Glyceraldehyde 3-phosphate + Indole  (cytosol)
   Genes: WP_025396516.1

6. Tryptophan synthase (indole), EC 4.2.1.20
   Indole + L-Serine → H2O + L-Tryptophan  (cytosol)
   Genes: WP_025396515.1

7. 3-deoxy-D-arabino-heptulosonate 7-phosphate synthetase, EC 2.5.1.54
   D-Erythrose 4-phosphate + H2O + Phosphoenolpyruvate → 2-Dehydro-3-deoxy-D-arabino-heptonate 7-phosphate + Phosphate  (cytosol)
   Genes: WP_017960701.1 or WP_025394797.1

8. 3-dehydroquinate synthase, EC 4.2.3.4
   2-Dehydro-3-deoxy-D-arabino-heptonate 7-phosphate → 3-Dehydroquinate + Phosphate  (cytosol)
   Genes: WP_025396221.1

9. 3-dehydroquinate dehydratase, irreversible, EC 4.2.1.10
   3-Dehydroquinate → 3-Dehydroshikimate + H2O  (cytosol)
   Genes: WP_025394371.1 or WP_025397736.1

10. Shikimate dehydrogenase, EC 1.1.1.282
   3-Dehydroshikimate + H+ + NADPH ⇌ NADP+ + Shikimate  (cytosol)
   Genes: WP_025396501.1 or WP_025397741.1

11. Shikimate kinase, EC 2.7.1.71
   ATP + Shikimate → ADP + H+ + Shikimate 5-phosphate  (cytosol)
   Genes: WP_025396222.1

12. 3-phosphoshikimate 1-carboxyvinyltransferase, EC 2.5.1.19
   Phosphoenolpyruvate + Shikimate 5-phosphate ⇌ 5-O-(1-Carboxyvinyl)-3-phosphoshikimate + Phosphate  (cytosol)
   Genes: WP_025393392.1 or WP_025396586.1

13. Chorismate synthase, EC 4.2.3.5
   5-O-(1-Carboxyvinyl)-3-phosphoshikimate → Chorismate + Phosphate  (cytosol)
   Genes: WP_025393449.1

14. Chorismate mutase, EC 5.4.99.5
   Chorismate → Prephenate  (cytosol)
   Genes: WP_011427149.1

15. Prephenate dehydrogenase, EC 1.3.1.12
   NAD+ + Prephenate → 3-(4-Hydroxyphenyl)pyruvate + CO2 + NADH  (cytosol)
   Genes: WP_011427149.1 or WP_011653721.1 or WP_025396586.1

16. Tyrosine transaminase, EC 2.6.1.1, 2.6.1.5, 2.6.1.57
   2-Oxoglutarate + L-Tyrosine ⇌ 3-(4-Hydroxyphenyl)pyruvate + L-Glutamate  (cytosol)
   Genes: WP_025393082.1 or WP_025393906.1 or WP_025395434.1 or WP_025397190.1 or WP_025398185.1 or WP_025398315.1 or WP_038614562.1

17. Phenylalanine transaminase, EC 2.6.1.9
   2-Oxoglutarate + L-Phenylalanine ⇌ L-Glutamate + Phenylpyruvate  (cytosol)
   Genes: WP_025393082.1 or WP_025393773.1 or WP_025393852.1 or WP_025393906.1 or WP_025395434.1 or WP_025397190.1 or WP_025398185.1 or WP_025398315.1 or WP_038614562.1

18. Prephenate dehydratase, EC 4.2.1.91
   H+ + Prephenate → CO2 + H2O + Phenylpyruvate  (cytosol)
   Genes: WP_003544355.1

19. Indole 3 pyruvate decarboxylase, EC 4.1.1.74
   H+ + Indolepyruvate ⇌ CO2 + Indole 3 acetaldehyde  (cytosol)